Pentose phosphate pathway in Yarrowia lipolytica
Subsystem of Genome-scale model of Yarrowia lipolytica W29 (yhong075-sketch/iyali26_gem), a genome-scale metabolic model of Yarrowia lipolytica. It holds 13 reactions and 13 genes.

1. deoxyribokinase, EC 2.7.1.15
   ATP + 2-deoxy-D-ribose -> ADP + 2-deoxy-D-ribose 5-phosphate  (cytoplasm)
   Genes: YALI1_B19576g [YALI1B19576g]

2. ribokinase, EC 2.7.1.15
   ATP + D-ribose -> ADP + ribose-5-phosphate  (cytoplasm)
   Genes: YALI1_B19576g [YALI1B19576g]

3. ribose-5-phosphate isomerase, EC 5.3.1.6
   D-ribulose 5-phosphate <-> ribose-5-phosphate  (cytoplasm)
   Genes: COBRAProtein609 [YALI1B09025g] or COBRAProtein610 [YALI1F02518g]

4. transketolase 1, EC 2.2.1.1
   ribose-5-phosphate + D-xylulose 5-phosphate <-> glyceraldehyde 3-phosphate + sedoheptulose 7-phosphate + 2 H+_p+1  (cytoplasm)
   Genes: COBRAProtein646 [YALI1E07744g] or YALI1_D02625g [YALI1D02625g]

5. transketolase 2, EC 2.2.1.1
   D-erythrose 4-phosphate + D-xylulose 5-phosphate <-> D-fructose 6-phosphate + glyceraldehyde 3-phosphate + 4 H+_p+1  (cytoplasm)
   Genes: COBRAProtein646 [YALI1E07744g] or YALI1_D02625g [YALI1D02625g]

6. ATP:D-Gluconate 6-phosphotransferase, EC 2.7.1.12
   ATP + D-gluconate + H+_p+1 -> ADP + 6-phospho-D-gluconate  (cytoplasm)
   Genes: YALI1_F11199g [YALI1F11199g]

7. phosphogluconate dehydrogenase, EC 1.1.1.44
   NADP(+)_C21H28N7O17P3 + 6-phospho-D-gluconate -> NADPH + CO2 + D-ribulose 5-phosphate + H+_p+1  (cytoplasm)
   Genes: YALI1_B20462g [YALI1B20462g]

8. D-Gluconate:NADP+ 5-oxidoreductase, EC 1.1.1.-, 1.1.1.69
   H+_p+1 + NADPH + 5-Keto-D-Gluconic Acid -> NADP(+)_C21H28N7O17P3 + D-gluconate  (cytoplasm)

9. glucose 6-phosphate dehydrogenase, EC 1.1.1.49, 1.1.1.47, 1.1.1.363
   NADP(+)_C21H28N7O17P3 + D-glucose 6-phosphate -> H+_p+1 + NADPH + 6-O-phosphono-D-glucono-1,5-lactone  (cytoplasm)
   Genes: COBRAProtein359 [YALI1E26811g]

10. 6-phosphogluconolactonase, EC 3.1.1.31
   H2O + 6-O-phosphono-D-glucono-1,5-lactone -> 6-phospho-D-gluconate  (cytoplasm)
   Genes: YALI1_C26276g [YALI1C26276g] or COBRAProtein70 [YALI1E14505g]

11. ribulose 5-phosphate 3-epimerase, EC 5.1.3.1
   D-ribulose 5-phosphate <-> D-xylulose 5-phosphate  (cytoplasm)
   Genes: YALI1_C16621g [YALI1C16621g]

12. transaldolase, EC 2.2.1.2
   glyceraldehyde 3-phosphate + sedoheptulose 7-phosphate <-> D-erythrose 4-phosphate + D-fructose 6-phosphate  (cytoplasm)
   Genes: YALI1_F20914g [YALI1F20914g]

13. phosphofructokinase (s7p), EC 2.7.1.11
   ATP + sedoheptulose 7-phosphate -> ADP + sedoheptulose 1,7-bisphosphate  (cytoplasm)
   Genes: COBRAProtein563 [YALI1D20222g]

Genes: YALI1_C26276g, COBRAProtein70, YALI1_B19576g, COBRAProtein359, COBRAProtein563, YALI1_B20462g, COBRAProtein609, COBRAProtein610, YALI1_C16621g, YALI1_F20914g, COBRAProtein646, YALI1_D02625g, YALI1_F11199g